3-chlorocatechol degradation II (ortho) in an organism or community that the file does not name
Subsystem of GCA_000297775.1 (dienerlab/2026_strain_course), a genome-scale metabolic model of an organism or community that the file does not name. It holds 3 reactions and 2 genes.

1. 3-oxoadipate:NAD+ oxidoreductase (rxn02141_c0), EC 1.3.1.32
   H+ + NADH + Maleylacetate => NAD + 3-Oxoadipate  (cytosol)
   Genes: JH815515_1_68 or JH815516_1_188

2. 3-oxoadipate:NADP+ oxidoreductase (rxn02142_c0), EC 1.3.1.32
   H+ + NADPH + Maleylacetate => NADP + 3-Oxoadipate  (cytosol)
   Genes: JH815515_1_68 or JH815516_1_188

3. maleylacetate reductase (rxn16086_c0), EC 1.3.1.32
   H+ + NADH + 5-Methylmaleylacetate => NAD + 2-Methyl-3-oxoadipate  (cytosol)
   Genes: JH815515_1_68 or JH815516_1_188

Genes: JH815515_1_68, JH815516_1_188